# Biotin metabolism - Acinetobacter baumannii AC29
KEGG pathway abw00780
Organism: Acinetobacter baumannii AC29 (Prokaryotes > Bacteria > other Gammaproteobacteria > Acinetobacter)
The steps and any description are KEGG's general ones. This genome's genes are matched to them by orthology.
Class: Metabolism > Metabolism of cofactors and vitamins

[Pimeloyl-ACP biosynthesis, BioC-BioH pathway, malonyl-ACP => pimeloyl-ACP (module M00572, complete in this genome)]
1. Malonyl-[acyl-carrier protein] => Malonyl-[acp] methyl ester. S-Adenosyl-L-methionine + Malonyl-[acyl-carrier protein] <=> S-Adenosyl-L-homocysteine + Malonyl-[acp] methyl ester (R09543, EC 2.1.1.197). Catalysed by malonyl-CoA O-methyltransferase: BL01_07740.
2. Malonyl-[acp] methyl ester => 3-Ketoglutaryl-[acp] methyl ester. Malonyl-[acp] methyl ester + Malonyl-[acyl-carrier protein] <=> 3-Ketoglutaryl-[acp] methyl ester + CO2 + Acyl-carrier protein (R10115, EC 2.3.1.179, 2.3.1.41). Catalysed by 3-oxoacyl-[acyl-carrier-protein] synthase I: BL01_01290, BL01_16920, BL01_08005; 3-oxoacyl-[acyl-carrier-protein] synthase II: BL01_16905.
3. 3-Ketoglutaryl-[acp] methyl ester => 3-Hydroxyglutaryl-[acp] methyl ester. 3-Ketoglutaryl-[acp] methyl ester + NADPH + H+ <=> 3-Hydroxyglutaryl-[acp] methyl ester + NADP+ (R10116, EC 1.1.1.100). Catalysed by 3-oxoacyl-[acyl-carrier protein] reductase: BL01_07790, fabG (BL01_14355), BL01_00750, fabG (BL01_16910), BL01_02385, BL01_16110.
4. 3-Hydroxyglutaryl-[acp] methyl ester => Enoylglutaryl-[acp] methyl ester. 3-Hydroxyglutaryl-[acp] methyl ester <=> Enoylglutaryl-[acp] methyl ester + H2O (R10117, EC 4.2.1.59). Catalysed by 3-hydroxyacyl-[acyl-carrier-protein] dehydratase: BL01_04310.
5. Enoylglutaryl-[acp] methyl ester => Glutaryl-[acp] methyl ester. Enoylglutaryl-[acp] methyl ester + NADPH + H+ <=> Glutaryl-[acp] methyl ester + NADP+ (R10118, EC 1.3.1.10). Catalysed by enoyl-[acyl-carrier protein] reductase I: BL01_16860.
6. Glutaryl-[acp] methyl ester => 3-Ketopimeloyl-[acp] methyl ester. Glutaryl-[acp] methyl ester + Malonyl-[acyl-carrier protein] <=> 3-Ketopimeloyl-[acp] methyl ester + CO2 + Acyl-carrier protein (R10119, EC 2.3.1.179, 2.3.1.41). Catalysed by 3-oxoacyl-[acyl-carrier-protein] synthase I: BL01_01290, BL01_16920, BL01_08005; 3-oxoacyl-[acyl-carrier-protein] synthase II: BL01_16905.
7. 3-Ketopimeloyl-[acp] methyl ester => 3-Hydroxypimeloyl-[acp] methyl ester. 3-Ketopimeloyl-[acp] methyl ester + NADPH + H+ <=> 3-Hydroxypimeloyl-[acp] methyl ester + NADP+ (R10120, EC 1.1.1.100). Catalysed by 3-oxoacyl-[acyl-carrier protein] reductase: BL01_07790, fabG, BL01_00750, BL01_02385, BL01_16110.
8. 3-Hydroxypimeloyl-[acp] methyl ester => Enoylpimeloyl-[acp] methyl ester. 3-Hydroxypimeloyl-[acp] methyl ester <=> Enoylpimeloyl-[acp] methyl ester + H2O (R10121, EC 4.2.1.59). Catalysed by 3-hydroxyacyl-[acyl-carrier-protein] dehydratase: BL01_04310.
9. Enoylpimeloyl-[acp] methyl ester => Pimeloyl-[acyl-carrier protein] methyl ester. Enoylpimeloyl-[acp] methyl ester + NADPH + H+ <=> Pimeloyl-[acyl-carrier protein] methyl ester + NADP+ (R10122, EC 1.3.1.10). Catalysed by enoyl-[acyl-carrier protein] reductase I: BL01_16860.
10. Pimeloyl-[acyl-carrier protein] methyl ester => Pimeloyl-[acyl-carrier protein]. Pimeloyl-[acyl-carrier protein] methyl ester + H2O <=> Pimeloyl-[acyl-carrier protein] + Methanol (R09725, EC 3.1.1.85). Catalysed by pimeloyl-[acyl-carrier protein] methyl ester esterase: BL01_07725.

[Biotin biosynthesis, pimeloyl-ACP/CoA => biotin (module M00123, complete in this genome)]
1. Pimeloyl-[acyl-carrier protein] => 8-Amino-7-oxononanoate. Pimeloyl-[acyl-carrier protein] + L-Alanine <=> 8-Amino-7-oxononanoate + Acyl-carrier protein + CO2 (R10124, EC 2.3.1.47). Catalysed by 8-amino-7-oxononanoate synthase: BL01_07735.
2. New starting compound: Pimeloyl-CoA => 8-Amino-7-oxononanoate. Pimeloyl-CoA + L-Alanine <=> 8-Amino-7-oxononanoate + CoA + CO2 (R03210, EC 2.3.1.47). Catalysed by 8-amino-7-oxononanoate synthase: BL01_07735.
3. 8-Amino-7-oxononanoate => 7,8-Diaminononanoate. S-Adenosyl-L-methionine + 8-Amino-7-oxononanoate <=> S-Adenosyl-4-methylthio-2-oxobutanoate + 7,8-Diaminononanoate (R03231, EC 2.6.1.62). Catalysed by adenosylmethionine---8-amino-7-oxononanoate aminotransferase: BL01_07730.
4. 7,8-Diaminononanoate => Dethiobiotin. ATP + 7,8-Diaminononanoate + CO2 <=> ADP + Orthophosphate + Dethiobiotin (R03182, EC 6.3.3.3). Catalysed by dethiobiotin synthetase: BL01_07745.
5. Dethiobiotin => Biotin. Dethiobiotin + Sulfur donor + 2 S-Adenosyl-L-methionine + 2 e- + 2 H+ <=> Biotin + 2 L-Methionine + 2 5'-Deoxyadenosine (R01078, EC 2.8.1.6). Catalysed by biotin synthase: BL01_18285.

[Further reactions]
* 8-Amino-7-(carboxyamino)nonanoate => Dethiobiotin. 8-Amino-7-(carboxyamino)nonanoate + ATP <=> Dethiobiotin + ADP + Orthophosphate (R12934, EC 6.3.3.3). Catalysed by dethiobiotin synthetase: BL01_07745.
* Biotin => Biotinyl-5'-AMP. ATP + Biotin <=> Diphosphate + Biotinyl-5'-AMP (R01074, EC 6.3.4.15). Catalysed by BirA family transcriptional regulator, biotin operon repressor / biotin---[acetyl-CoA-carboxylase] ligase: BL01_07675.
* Biotinyl-5'-AMP => Holo-[carboxylase]. Biotinyl-5'-AMP + Apo-[carboxylase] <=> AMP + Holo-[carboxylase] (R05145, EC 6.3.4.15). Catalysed by BirA family transcriptional regulator, biotin operon repressor / biotin---[acetyl-CoA-carboxylase] ligase: BL01_07675.

[Modules complete in this genome]
* Biotin biosynthesis, pimeloyl-ACP/CoA => biotin (M00123)
* Pimeloyl-ACP biosynthesis, BioC-BioH pathway, malonyl-ACP => pimeloyl-ACP (M00572)
